One subsystem of model1 (rafaefarrukh/BSc_Thesis), a genome-scale metabolic model of an organism or community that the file does not name: 4 reactions and 2 genes.
The model file names no subsystems; reactions are grouped by the subsystem or pathway that their identifiers have in BiGG, VMH, KEGG or MetaCyc, so a group may be only a fragment of its pathway.

1. Benzoylsuccinyl-CoA thiolase
   Coenzyme A + 4 H+ + O-Succinylbenzoyl-CoA ⇌ Benzoyl-CoA + Succinyl-CoA  (cytosol)
   MetaNetX MNXR96324

2. Succinyl:benzoate CoA transferase
   Benzoate + 4 H+ + Succinyl-CoA ⇌ Benzoyl-CoA + Succinate  (cytosol)
   Genes: MPDKNC_00800
   MetaNetX MNXR104614

3. Benzaldehyde dehydrogenase, EC 1.2.1.28, 1.2.1.29
   Benzaldehyde + H2O + Nicotinamide adenine dinucleotide ⇌ Benzoate + 2 H+ + Nicotinamide adenine dinucleotide - reduced  (cytosol)
   Genes: MPDKNC_01083
   Rhea 11840, 11841; KEGG R01419, R01486; MetaNetX MNXR96365

4. 4-hydroxybenzaldehyde dehydrogenase, EC 1.2.1.28, 1.2.1.64
   4-Hydroxybenzaldehyde + H2O + Nicotinamide adenine dinucleotide ⇌ 4-Hydroxybenzoate + 2 H+ + Nicotinamide adenine dinucleotide - reduced  (cytosol)
   Genes: MPDKNC_01083
   Rhea 20305, 20306; KEGG R01293; MetaNetX MNXR105209

Genes: MPDKNC_01083, MPDKNC_00800

Subsystem: Aromatic Compound degradation